A KEGG organism pathway
Organism: Streptomyces noursei NK660 (Prokaryotes > Bacteria > Actinomycetota > Streptomyces)
Projected from a reference pathway through KEGG orthologs, so not all of it need apply to this organism.

Reactions
Decaprenol phosphate + UDP-N-acetyl-D-glucosamine => GlcNAc-pyrophosphoryldecaprenol. UDP-N-acetyl-D-glucosamine + Decaprenol phosphate <=> UMP + GlcNAc-pyrophosphoryldecaprenol (R12075, EC 2.7.8.35). Catalysed by UDP-GlcNAc:undecaprenyl-phosphate/decaprenyl-phosphate GlcNAc-1-phosphate transferase: DC74_5477.

Other genes on the map
DC74_2903: hypothetical protein [K16648; EC 2.4.2.-]

The pathway described above: Arabinogalactan biosynthesis - Mycobacterium - Streptomyces noursei NK660
KEGG pathway salu00572
Class: Metabolism > Glycan biosynthesis and metabolism

Just like lipoarabinomannan (map00571), arabinogalactan (AG) is a major heteropolysaccharide found on the mycobacterium cell wall. AG consists of a linear galactan chain of galactofuranosyl (Galf) residues covalently connected to peptidoglycan (PG), with branches of three similar arabinan chains comprising arabinofuranosyl (Araf) residues. The non-reducing ends of arabinans are often covalently attached to the long fatty acids of mycolic acids. Thus, the covalently linked network of PG and mycolylated AG, termed the mycolyl-arabinogalactan-peptidoglycan (mAGP) complex, forms an exceptionally robust cell wall and provides a permeability barrier to antibiotics.
